Pathway: Metabolic pathways - Blastomonas sp. RAC04 (part 8 of 9)
KEGG pathway blas01100
Organism: Blastomonas sp. RAC04 (Prokaryotes > Bacteria > Alphaproteobacteria > Blastomonas)
Projected from a reference pathway through KEGG orthologs, so not all of it need apply to this organism.

Further reactions
* Cellobiose <=> D-Glucose. Cellobiose + H2O <=> 2 D-Glucose (R00306, EC 3.2.1.21). Catalysed by beta-glucosidase: BSY18_1348, BSY18_3958.
* Cellulose <=> Cellodextrin. Cellulose + H2O <=> Cellulose + Cellodextrin (R11307, EC 3.2.1.4). Catalysed by endoglucanase: BSY18_469.
* Cellodextrin <=> Cellobiose. Cellodextrin + (n-2) H2O <=> (n-2) D-Glucose + Cellobiose (R02887, EC 3.2.1.21). Catalysed by beta-glucosidase: BSY18_1348, BSY18_3958.
* Cellodextrin <=> Cellobiose (R11308, EC 3.2.1.4). Catalysed by endoglucanase: BSY18_469.
* beta-D-Glucoside <=> D-Glucose. beta-D-Glucoside + H2O <=> D-Glucose + ROH (R03527, EC 3.2.1.21). Catalysed by beta-glucosidase: BSY18_1348, BSY18_3958.
* D-Glucuronolactone <=> D-Glucarate. D-Glucuronolactone + NAD+ + 2 H2O <=> D-Glucarate + NADH + H+ (R02957, EC 1.2.1.3). Catalysed by aldehyde dehydrogenase (NAD+): BSY18_2500, BSY18_3661, BSY18_760, BSY18_798.
* O-Succinyl-L-homoserine <=> L-Homocysteine. O-Succinyl-L-homoserine + Hydrogen sulfide <=> L-Homocysteine + Succinate (R01288, EC 2.5.1.-). Catalysed by O-succinylhomoserine sulfhydrylase: BSY18_2196.
* Toluate <=> cis-1,2-Dihydroxy-4-methylcyclohexa-3,5-diene-1-carboxylate. Toluate + Oxygen + NADPH + H+ <=> cis-1,2-Dihydroxy-4-methylcyclohexa-3,5-diene-1-carboxylate + NADP+ (R05291, EC 1.14.12.-). Catalysed by benzoate/toluate 1,2-dioxygenase subunit alpha: BSY18_3476, BSY18_3983; benzoate/toluate 1,2-dioxygenase subunit beta: BSY18_3478, benB.
* cis-1,2-Dihydroxy-4-methylcyclohexa-3,5-diene-1-carboxylate <=> 4-Methylcatechol. cis-1,2-Dihydroxy-4-methylcyclohexa-3,5-diene-1-carboxylate + NADP+ <=> 4-Methylcatechol + CO2 + NADPH + H+ (R05293, EC 1.3.1.67). Catalysed by dihydroxycyclohexadiene carboxylate dehydrogenase: BSY18_3981.
* Indole-3-acetaldehyde <=> Indole-3-acetate. Indole-3-acetaldehyde + NAD+ + H2O <=> Indole-3-acetate + NADH + H+ (R02678, EC 1.2.1.3). Catalysed by aldehyde dehydrogenase (NAD+): BSY18_2500, BSY18_3661, BSY18_760, BSY18_798.
* (Indol-3-yl)acetamide <=> Indole-3-acetate. (Indol-3-yl)acetamide + H2O <=> Indole-3-acetate + Ammonia (R03096, EC 3.5.1.4). Catalysed by amidase: BSY18_1808.
* 4-Hydroxybenzoyl-CoA <=> 4-Hydroxybenzoate. 4-Hydroxybenzoyl-CoA + H2O <=> 4-Hydroxybenzoate + CoA (R01301, EC 3.1.2.23). Catalysed by 4-hydroxybenzoyl-CoA thioesterase: BSY18_661.
* 3,4-Dihydroxyphenylacetaldehyde <=> 3,4-Dihydroxyphenylacetate. 3,4-Dihydroxyphenylacetaldehyde + NAD+ + H2O <=> 3,4-Dihydroxyphenylacetate + NADH + H+ (R03300, EC 1.2.1.39). Catalysed by phenylacetaldehyde dehydrogenase: BSY18_2917, BSY18_2921, BSY18_3499.
* L-Formylkynurenine <=> Formylanthranilate. L-Formylkynurenine + H2O <=> Formylanthranilate + L-Alanine (R03936, EC 3.7.1.3). Catalysed by kynureninase: kynU.
* Anthranilate <=> L-Kynurenine. L-Kynurenine + H2O <=> Anthranilate + L-Alanine (R00987, EC 3.7.1.3). Catalysed by kynureninase: kynU.
* 3-Hydroxyanthranilate <=> Cinnavalininate. 2 3-Hydroxyanthranilate + 4 Oxygen <=> Cinnavalininate + 2 Superoxide + 2 Hydrogen peroxide + 2 H+ (R02670, EC 1.11.1.21, 1.11.1.6). Catalysed by catalase: BSY18_3120; catalase-peroxidase: katG.
* Nicotinate D-ribonucleotide <=> Deamino-NAD+. Deamino-NAD+ + H2O <=> AMP + Nicotinate D-ribonucleotide (R03004, EC 3.6.1.22, 3.6.1.9). Catalysed by NAD+ diphosphatase: BSY18_3586; nucleoside triphosphate diphosphatase: BSY18_1071.
* Nicotinate D-ribonucleotide <=> Nicotinate D-ribonucleoside. Nicotinate D-ribonucleotide + H2O <=> Nicotinate D-ribonucleoside + Orthophosphate (R03346, EC 3.1.3.5). Catalysed by 5'/3'-nucleotidase: surE.
* NAD+ <=> NADP+. ATP + NAD+ <=> ADP + NADP+ (R00104, EC 2.7.1.23). Catalysed by NAD+ kinase: BSY18_1209.
* NAD+ <=> Nicotinamide. NAD+ + Histone N6-acetyl-L-lysine + H2O <=> Nicotinamide + Histone-L-lysine + O-Acetyl-ADP-ribose + H+ (R10633, EC 2.3.1.286). Catalysed by NAD-dependent protein deacetylase/lipoamidase: BSY18_3268.
* NAD+ <=> Nicotinamide. NAD+ + Protein N6-acetyl-L-lysine + H2O <=> Nicotinamide + Protein lysine + O-Acetyl-ADP-ribose + H+ (R10634, EC 2.3.1.286). Catalysed by NAD-dependent protein deacetylase/lipoamidase: BSY18_3268.
* NAD+ <=> NADP+. NADPH + NAD+ + H+ <=> NADP+ + NADH + H+ (R13176, EC 7.1.1.1). Catalysed by proton-translocating NAD(P)+ transhydrogenase subunit alpha: BSY18_1499, BSY18_1500; proton-translocating NAD(P)+ transhydrogenase subunit beta: BSY18_1498.
* dGDP <=> dGTP. dGTP + Pyruvate <=> dGDP + Phosphoenolpyruvate (R01858, EC 2.7.1.40). Catalysed by pyruvate kinase: pyk.
* dGDP <=> dGMP. ATP + dGMP <=> ADP + dGDP (R02090, EC 2.7.4.8). Catalysed by guanylate kinase: gmk.
* dCDP <=> dCMP. ATP + dCMP <=> ADP + dCDP (R01665, EC 2.7.4.25). Catalysed by CMP/dCMP kinase: cmk.
* 4-Methyl-2-oxopentanoate <=> L-Leucine. L-Leucine + H2O + NAD+ <=> 4-Methyl-2-oxopentanoate + Ammonia + NADH + H+ (R01088, EC 1.4.1.9). Catalysed by leucine dehydrogenase: BSY18_22, BSY18_2937.
* Links Enzyme N6-(lipoyl)lysine + 4-Methyl-2-oxopentanoate and [Dihydrolipoyllysine-residue (2-methylpropanoyl)transferase] S-(3-methylbutanoyl)dihydrolipoyllysine. 4-Methyl-2-oxopentanoate + Enzyme N6-(lipoyl)lysine <=> [Dihydrolipoyllysine-residue (2-methylpropanoyl)transferase] S-(3-methylbutanoyl)dihydrolipoyllysine + CO2 (R01702, EC 1.2.4.4). Catalysed by 2-oxoisovalerate dehydrogenase E1 component subunit alpha: BSY18_845; 2-oxoisovalerate dehydrogenase E1 component subunit beta: BSY18_846.
* L-Alanine <=> Pyruvate. L-Alanine + NAD+ + H2O <=> Pyruvate + Ammonia + NADH + H+ (R00396, EC 1.4.1.1). Catalysed by alanine dehydrogenase: ald (BSY18_312), ald (BSY18_3436).
* L-Alanine <=> D-Alanine (R00401, EC 5.1.1.1). Catalysed by alanine racemase: alr (BSY18_1013), alr (BSY18_3430).
* (1R,6S)-1,6-Dihydroxycyclohexa-2,4-diene-1-carboxylate <=> Benzoate. Benzoate + NADPH + H+ + Oxygen <=> (1R,6S)-1,6-Dihydroxycyclohexa-2,4-diene-1-carboxylate + NADP+ (R05622, EC 1.14.12.10). Catalysed by benzoate/toluate 1,2-dioxygenase subunit alpha: BSY18_3476, BSY18_3983; benzoate/toluate 1,2-dioxygenase subunit beta: BSY18_3478, benB.
* Formate <=> CO2. Formate + NAD+ <=> H+ + CO2 + NADH (R00519, EC 1.17.1.9). Catalysed by formate dehydrogenase major subunit: BSY18_1367; formate dehydrogenase iron-sulfur subunit: BSY18_1368; formate dehydrogenase subunit delta: BSY18_1366; formate dehydrogenase subunit gamma: BSY18_1369.
* 4-Guanidinobutanamide <=> 4-Guanidinobutanoate. 4-Guanidinobutanamide + H2O <=> 4-Guanidinobutanoate + Ammonia (R03180, EC 3.5.1.4). Catalysed by amidase: BSY18_1808.
* L-Arginine <=> D-Arginine (R00567, EC 5.1.1.10). Catalysed by amino-acid racemase: BSY18_3265.
* D-Arginine <=> 5-Guanidino-2-oxopentanoate. D-Arginine + H2O + Oxygen <=> 5-Guanidino-2-oxopentanoate + Ammonia + Hydrogen peroxide (R02923, EC 1.4.3.3). Catalysed by D-amino-acid oxidase: BSY18_934.
* D-Arginine <=> 5-Guanidino-2-oxopentanoate. D-Arginine + 2-Oxo acid <=> 5-Guanidino-2-oxopentanoate + D-Amino acid (R02924, EC 2.6.1.21). Catalysed by D-alanine transaminase: BSY18_1940.
* Indole <=> L-Tryptophan. L-Serine + Indole <=> L-Tryptophan + H2O (R00674, EC 4.2.1.20). Catalysed by tryptophan synthase alpha chain: trpA; tryptophan synthase beta chain: trpB.
* Pyridoxal phosphate <=> Pyridoxamine phosphate. Pyridoxamine phosphate + H2O + Oxygen <=> Pyridoxal phosphate + Ammonia + Hydrogen peroxide (R00277, EC 1.4.3.5). Catalysed by pyridoxamine 5'-phosphate oxidase: BSY18_1083, pdxH.
* D-Gluconic acid <=> D-Glucono-1,5-lactone. D-Glucono-1,5-lactone + H2O <=> D-Gluconic acid (R01519, EC 3.1.1.17). Catalysed by gluconolactonase: BSY18_1270.
* D-Glucono-1,5-lactone <=> D-Glucose. D-Glucose + Ubiquinone <=> D-Glucono-1,5-lactone + Ubiquinol (R06620, EC 1.1.5.2). Catalysed by quinoprotein glucose dehydrogenase: BSY18_2493.
* 2-Dehydro-3-deoxy-D-gluconate <=> (4S)-4,6-Dihydroxy-2,5-dioxohexanoate. 2-Dehydro-3-deoxy-D-gluconate + NAD+ <=> (4S)-4,6-Dihydroxy-2,5-dioxohexanoate + NADH + H+ (R01542, EC 1.1.1.127). Catalysed by 2-dehydro-3-deoxy-D-gluconate 5-dehydrogenase: kduD (BSY18_3300).
* O-Phospho-L-serine <=> L-Cysteine. O-Phospho-L-serine + Hydrogen sulfide <=> L-Cysteine + Orthophosphate (R07274, EC 2.5.1.47). Catalysed by cysteine synthase: BSY18_2160, cysK, BSY18_2254.
* Tryptamine <=> Indole-3-acetaldehyde. Tryptamine + H2O + Oxygen <=> Indole-3-acetaldehyde + Ammonia + Hydrogen peroxide (R02173, EC 1.4.3.4). Catalysed by monoamine oxidase: BSY18_1482, BSY18_2914.
* Androstenedione <=> Androsta-1,4-diene-3,17-dione. Androstenedione + Acceptor <=> Androsta-1,4-diene-3,17-dione + Reduced acceptor (R09884, EC 1.3.99.4). Catalysed by 3-oxosteroid 1-dehydrogenase: BSY18_3610, BSY18_830.
* Thymidine <=> dTMP. ATP + Thymidine <=> ADP + dTMP (R01567, EC 2.7.1.21). Catalysed by thymidine kinase: BSY18_2041.
* dTTP <=> dTMP. dTTP + H2O <=> dTMP + Diphosphate (R11323, EC 3.6.1.9, 3.6.1.-). Catalysed by nucleoside triphosphate diphosphatase: BSY18_1071; nucleoside triphosphate pyrophosphatase: maf, BSY18_2990.
* Thymidine <=> dTMP. dTMP + H2O <=> Thymidine + Orthophosphate (R01569, EC 3.1.3.5). Catalysed by 5'/3'-nucleotidase: surE.
* 7,8-Diaminononanoate <=> 8-Amino-7-(carboxyamino)nonanoate. 7,8-Diaminononanoate + CO2 <=> 8-Amino-7-(carboxyamino)nonanoate (R12933, EC 6.3.3.3). Catalysed by dethiobiotin synthetase: bioD.
* 3-Hydroxypimeloyl-CoA <=> 3-Oxopimeloyl-CoA. 3-Hydroxypimeloyl-CoA + NAD+ <=> 3-Oxopimeloyl-CoA + NADH + H+ (R05305, EC 1.1.1.35). Catalysed by 3-hydroxyacyl-CoA dehydrogenase / enoyl-CoA hydratase / 3-hydroxybutyryl-CoA epimerase: BSY18_2427; 3-hydroxyacyl-CoA dehydrogenase: BSY18_1120.
* 3-Oxopimeloyl-CoA <=> Glutaryl-CoA. 3-Oxopimeloyl-CoA + CoA <=> Glutaryl-CoA + Acetyl-CoA (R05586, EC 2.3.1.16). Catalysed by acetyl-CoA acyltransferase: BSY18_1521, BSY18_915.
* Biotin <=> Biotinyl-5'-AMP. ATP + Biotin <=> Diphosphate + Biotinyl-5'-AMP (R01074, EC 6.3.4.15). Catalysed by BirA family transcriptional regulator, biotin operon repressor / biotin---[acetyl-CoA-carboxylase] ligase: BSY18_878.
* Biotinyl-5'-AMP <=> Holo-[carboxylase]. Biotinyl-5'-AMP + Apo-[carboxylase] <=> AMP + Holo-[carboxylase] (R05145, EC 6.3.4.15). Catalysed by BirA family transcriptional regulator, biotin operon repressor / biotin---[acetyl-CoA-carboxylase] ligase: BSY18_878.
* Urea <=> Urea-1-carboxylate. ATP + Urea + HCO3- <=> ADP + Orthophosphate + Urea-1-carboxylate (R00774, EC 6.3.4.6). Catalysed by urea/guanidine carboxylase: uca (BSY18_2816).
* Urea-1-carboxylate <=> CO2. Urea-1-carboxylate + H2O <=> 2 CO2 + 2 Ammonia (R00005, EC 3.5.1.54). Catalysed by allophanate hydrolase: atzF (BSY18_2817).
* HCO3- <=> CO2. HCO3- + H+ <=> CO2 + H2O (R10092, EC 4.2.1.1). Catalysed by carbonic anhydrase: BSY18_288.
* Maltose <=> D-Glucose. Maltose + H2O <=> 2 D-Glucose (R00028, EC 3.2.1.20). Catalysed by alpha-glucosidase: BSY18_3672, BSY18_3673.
* Tetrahydrobiopterin <=> 4a-Hydroxytetrahydrobiopterin. L-Phenylalanine + Tetrahydrobiopterin + Oxygen <=> L-Tyrosine + 4a-Hydroxytetrahydrobiopterin (R07211, EC 1.14.16.1). Catalysed by phenylalanine-4-hydroxylase: phhA.
* 4a-Hydroxytetrahydrobiopterin <=> Dihydrobiopterin. 4a-Hydroxytetrahydrobiopterin <=> Dihydrobiopterin + H2O (R04734, EC 4.2.1.96). Catalysed by 4a-hydroxytetrahydrobiopterin dehydratase: BSY18_1881.
* Tetrahydrobiopterin <=> 7,8-Dihydrobiopterin. Tetrahydrobiopterin + NADP+ <=> 7,8-Dihydrobiopterin + NADPH + H+ (R11765, EC 1.5.1.3). Catalysed by dihydrofolate reductase: BSY18_1391.
* Naringenin <=> Naringenin 7-O-beta-D-glucoside. Naringenin 7-O-beta-D-glucoside + H2O <=> Naringenin + beta-D-Glucose (R13081, EC 3.2.1.21). Catalysed by beta-glucosidase: BSY18_1348, BSY18_3958.
* Tyramine <=> 4-Hydroxyphenylacetaldehyde. Tyramine + H2O + Oxygen <=> 4-Hydroxyphenylacetaldehyde + Ammonia + Hydrogen peroxide (R02382, EC 1.4.3.4). Catalysed by monoamine oxidase: BSY18_1482, BSY18_2914.
* 1-Hydroxy-1,2-dihydrolycopene <=> 3,4-Dihydroanhydrorhodovibrin. 1-Hydroxy-1,2-dihydrolycopene + S-Adenosyl-L-methionine <=> 3,4-Dihydroanhydrorhodovibrin + S-Adenosyl-L-homocysteine (R07527, EC 2.1.1.210). Catalysed by demethylspheroidene O-methyltransferase: BSY18_3553.
* 3,4-Dihydroanhydrorhodovibrin <=> 3',4'-Dihydrorhodovibrin. 3,4-Dihydroanhydrorhodovibrin + H2O <=> 3',4'-Dihydrorhodovibrin (R07528, EC 4.2.1.131). Catalysed by carotenoid 1,2-hydratase: BSY18_2719.
* 3',4'-Dihydrorhodovibrin <=> 3,4,3',4'-Tetrahydrospirilloxanthin. 3',4'-Dihydrorhodovibrin + S-Adenosyl-L-methionine <=> 3,4,3',4'-Tetrahydrospirilloxanthin + S-Adenosyl-L-homocysteine (R07529, EC 2.1.1.210). Catalysed by demethylspheroidene O-methyltransferase: BSY18_3553.
* (S)-4-Hydroxymandelonitrile <=> Dhurrin. Dhurrin + H2O <=> (S)-4-Hydroxymandelonitrile + beta-D-Glucose (R10035, EC 3.2.1.21). Catalysed by beta-glucosidase: BSY18_1348, BSY18_3958.
* 3-Dehydrosphinganine <=> Oxidized ceramide. 3-Dehydrosphinganine + Acyl-CoA <=> Oxidized ceramide + CoA (R13552, EC 2.3.1.-). Catalysed by bacterial ceramide synthase: BSY18_2956.
* Galactosylceramide <=> Sulfatide. Sulfatide + H2O <=> Galactosylceramide + Sulfate (R04856, EC 3.1.6.1). Catalysed by arylsulfatase: BSY18_1510.
* Reduced FMN <=> FMN. Reduced FMN + NADP+ <=> FMN + NADPH + H+ (R05706, EC 1.5.1.38). Catalysed by FMN reductase: BSY18_2483, BSY18_3697.
* Reduced FMN <=> Dimethylbenzimidazole. Reduced FMN + Oxygen <=> Dimethylbenzimidazole + D-Erythrose 4-phosphate + H2O (R09083, EC 1.13.11.79). Catalysed by 5,6-dimethylbenzimidazole synthase: bluB (BSY18_2561).
* 2-Hydroxy-5-carboxymethylmuconate semialdehyde <=> 5-Carboxymethyl-2-hydroxymuconate. 2-Hydroxy-5-carboxymethylmuconate semialdehyde + NADP+ + H2O <=> 5-Carboxymethyl-2-hydroxymuconate + NADPH + H+ (R04419, EC 1.1.1.312). Catalysed by 2-hydroxy-4-carboxymuconate semialdehyde hemiacetal dehydrogenase: BSY18_3525.
* S-(Hydroxymethyl)glutathione <=> S-Formylglutathione. S-(Hydroxymethyl)glutathione + NAD+ <=> S-Formylglutathione + NADH + H+ (R06983, EC 1.1.1.284). Catalysed by S-(hydroxymethyl)glutathione dehydrogenase / alcohol dehydrogenase: BSY18_1115, BSY18_2857, BSY18_3660.
* S-Formylglutathione <=> Formate. S-Formylglutathione + H2O <=> Formate + Glutathione (R00527, EC 3.1.2.12). Catalysed by S-formylglutathione hydrolase: fghA (BSY18_2856).
* Molybdoenzyme molybdenum cofactor <=> Guanylyl molybdenum cofactor. Molybdoenzyme molybdenum cofactor + GTP <=> Guanylyl molybdenum cofactor + Diphosphate (R11581, EC 2.7.7.77). Catalysed by molybdenum cofactor guanylyltransferase: BSY18_3039.
* Dopamine <=> 3,4-Dihydroxyphenylacetaldehyde. Dopamine + H2O + Oxygen <=> 3,4-Dihydroxyphenylacetaldehyde + Ammonia + Hydrogen peroxide (R04300, EC 1.4.3.4). Catalysed by monoamine oxidase: BSY18_1482, BSY18_2914.
* 3-Methoxytyramine <=> 3-Methoxy-4-hydroxyphenylacetaldehyde. 3-Methoxytyramine + H2O + Oxygen <=> 3-Methoxy-4-hydroxyphenylacetaldehyde + Hydrogen peroxide + Ammonia (R04890, EC 1.4.3.4). Catalysed by monoamine oxidase: BSY18_1482, BSY18_2914.
* 5-Oxoproline <=> L-Glutamate. ATP + 5-Oxoproline + 2 H2O <=> ADP + Orthophosphate + L-Glutamate (R00251, EC 3.5.2.9). Catalysed by 5-oxoprolinase (ATP-hydrolysing) subunit A: BSY18_15; 5-oxoprolinase (ATP-hydrolysing) subunit B: BSY18_14; 5-oxoprolinase (ATP-hydrolysing) subunit C: BSY18_13.
* Propanoate <=> Propanoyl-CoA. ATP + Propanoate + CoA <=> ADP + Orthophosphate + Propanoyl-CoA (R00920, EC 6.2.1.13). Catalysed by acetate---CoA ligase (ADP-forming): BSY18_3469.
* Propanoate <=> Propanoyl-CoA. ATP + Propanoate + CoA <=> AMP + Diphosphate + Propanoyl-CoA (R00925, EC 6.2.1.1). Catalysed by acetyl-CoA synthetase: acs, BSY18_781.
* myo-Inositol 4-phosphate <=> myo-Inositol. myo-Inositol 4-phosphate + H2O <=> myo-Inositol + Orthophosphate (R01186, EC 3.1.3.25). Catalysed by myo-inositol-1(or 4)-monophosphatase: BSY18_2286, BSY18_861.
* Agmatine <=> N-Carbamoylputrescine. Agmatine + H2O <=> N-Carbamoylputrescine + Ammonia (R01416, EC 3.5.3.12). Catalysed by agmatine deiminase: BSY18_1530.
* N-Carbamoylputrescine <=> Putrescine. N-Carbamoylputrescine + H2O <=> Putrescine + CO2 + Ammonia (R01152, EC 3.5.1.53). Catalysed by N-carbamoylputrescine amidase: aguB (BSY18_1532).
* 4-Aminobutyraldehyde <=> 4-Aminobutanoate. 4-Aminobutyraldehyde + NADP+ + H2O <=> 4-Aminobutanoate + NADPH + H+ (R01986, EC 1.2.1.3). Catalysed by aldehyde dehydrogenase (NAD+): BSY18_2500, BSY18_3661, BSY18_760, BSY18_798.
* 4-Aminobutyraldehyde <=> 4-Aminobutanoate. 4-Aminobutyraldehyde + NAD+ + H2O <=> 4-Aminobutanoate + NADH + H+ (R02549, EC 1.2.1.3). Catalysed by aldehyde dehydrogenase (NAD+): BSY18_2500, BSY18_3661, BSY18_760, BSY18_798.
* Agmatine <=> N1-[(S)-3-amino-3-carboxypropyl]agmatine. N1-[(S)-3-amino-3-carboxypropyl]agmatine + NADP+ + H2O <=> Agmatine + L-Aspartate 4-semialdehyde + NADPH + H+ (R13291, EC 1.5.1.55). Catalysed by carboxyaminopropylagmatine dehydrogenase: BSY18_983.
* N1-[(S)-3-amino-3-carboxypropyl]agmatine <=> N1-(3-Aminopropyl)agmatine. N1-[(S)-3-amino-3-carboxypropyl]agmatine <=> N1-(3-Aminopropyl)agmatine + CO2 (R13284, EC 4.1.1.127). Catalysed by carboxyaminopropylagmatine decarboxylase: BSY18_982.
* L-Noradrenaline <=> 3,4-Dihydroxymandelaldehyde. L-Noradrenaline + H2O + Oxygen <=> 3,4-Dihydroxymandelaldehyde + Ammonia + Hydrogen peroxide (R02532, EC 1.4.3.4). Catalysed by monoamine oxidase: BSY18_1482, BSY18_2914.
* 3,4-Dihydroxymandelaldehyde <=> L-Adrenaline. L-Adrenaline + H2O + Oxygen <=> 3,4-Dihydroxymandelaldehyde + Methylamine + Hydrogen peroxide (R02919, EC 1.4.3.4). Catalysed by monoamine oxidase: BSY18_1482, BSY18_2914.
* L-Metanephrine <=> 3-Methoxy-4-hydroxyphenylglycolaldehyde. L-Metanephrine + H2O + Oxygen <=> 3-Methoxy-4-hydroxyphenylglycolaldehyde + Hydrogen peroxide + Methylamine (R04894, EC 1.4.3.4). Catalysed by monoamine oxidase: BSY18_1482, BSY18_2914.
* 3,4-Dihydroxymandelaldehyde <=> 3,4-Dihydroxyphenylethyleneglycol. 3,4-Dihydroxyphenylethyleneglycol + NAD+ <=> 3,4-Dihydroxymandelaldehyde + NADH + H+ (R04880, EC 1.1.1.1). Catalysed by S-(hydroxymethyl)glutathione dehydrogenase / alcohol dehydrogenase: BSY18_1115, BSY18_2857, BSY18_3660.
* L-Normetanephrine <=> 3-Methoxy-4-hydroxyphenylglycolaldehyde. L-Normetanephrine + H2O + Oxygen <=> 3-Methoxy-4-hydroxyphenylglycolaldehyde + Ammonia + Hydrogen peroxide (R04893, EC 1.4.3.4). Catalysed by monoamine oxidase: BSY18_1482, BSY18_2914.
* N-Methylhydantoin <=> N-Carbamoylsarcosine. ATP + N-Methylhydantoin + 2 H2O <=> ADP + Orthophosphate + N-Carbamoylsarcosine (R03187, EC 3.5.2.14). Catalysed by N-methylhydantoinase A: BSY18_1686, BSY18_2246; N-methylhydantoinase B: BSY18_2245.
* L-Glutamate 5-semialdehyde <=> L-Glutamate. L-Glutamate 5-semialdehyde + NAD+ + H2O <=> L-Glutamate + NADH + H+ (R00245, EC 1.2.1.88). Catalysed by RHH-type transcriptional regulator, proline utilization regulon repressor / proline dehydrogenase / delta 1-pyrroline-5-carboxylate dehydrogenase: BSY18_84.
* 3'-Phosphoadenylyl sulfate <=> Adenylyl sulfate. 3'-Phosphoadenylyl sulfate + H2O <=> Adenylyl sulfate + Orthophosphate (R00508, EC 3.1.3.7). Catalysed by 3'(2'), 5'-bisphosphate nucleotidase: BSY18_1335.
* Parapyruvate <=> Pyruvate. Parapyruvate <=> 2 Pyruvate (R00008, EC 4.1.3.17). Catalysed by 4-hydroxy-4-methyl-2-oxoglutarate aldolase: ligK (BSY18_3519).
* UDP-L-arabinose <=> UDP-L-arabinofuranose (R09009, EC 5.4.99.9). Catalysed by UDP-galactopyranose mutase: glf.
* Raffinose <=> Sucrose. Raffinose + H2O <=> D-Galactose + Sucrose (R01103, EC 3.2.1.22). Catalysed by alpha-galactosidase: BSY18_2894.
* Melibiose <=> D-Glucose. Melibiose + H2O <=> D-Galactose + D-Glucose (R01101, EC 3.2.1.22). Catalysed by alpha-galactosidase: BSY18_2894.
* D-Gal alpha 1->6D-Gal alpha 1->6D-Glucose <=> D-Galactose. D-Gal alpha 1->6D-Gal alpha 1->6D-Glucose + H2O <=> D-Galactose + Melibiose (R05549, EC 3.2.1.22). Catalysed by alpha-galactosidase: BSY18_2894.
* Raffinose <=> Stachyose. Stachyose + H2O <=> Raffinose + D-Galactose (R03634, EC 3.2.1.22). Catalysed by alpha-galactosidase: BSY18_2894.
* sn-Glycerol 3-phosphate <=> Glycerone phosphate. sn-Glycerol 3-phosphate + NAD+ <=> Glycerone phosphate + NADH + H+ (R00842, EC 1.1.1.94). Catalysed by glycerol-3-phosphate dehydrogenase (NAD(P)+): BSY18_3034.
* sn-Glycerol 3-phosphate <=> Glycerone phosphate. sn-Glycerol 3-phosphate + NADP+ <=> Glycerone phosphate + NADPH + H+ (R00844, EC 1.1.1.94). Catalysed by glycerol-3-phosphate dehydrogenase (NAD(P)+): BSY18_3034.
* sn-Glycerol 3-phosphate <=> Glycerol. ATP + Glycerol <=> ADP + sn-Glycerol 3-phosphate (R00847, EC 2.7.1.30). Catalysed by glycerol kinase: BSY18_3700.
* sn-Glycerol 3-phosphate <=> Glycerone phosphate. sn-Glycerol 3-phosphate + FAD <=> Glycerone phosphate + FADH2 (R00848, EC 1.1.5.3). Catalysed by glycerol-3-phosphate dehydrogenase: BSY18_3696; glycerol-3-phosphate dehydrogenase subunit C: BSY18_2264.
* sn-Glycerol 3-phosphate <=> 1-Acyl-sn-glycerol 3-phosphate. Acyl phosphate + sn-Glycerol 3-phosphate <=> 1-Acyl-sn-glycerol 3-phosphate + Orthophosphate (R12241, EC 2.3.1.275). Catalysed by acyl phosphate:glycerol-3-phosphate acyltransferase: plsY (BSY18_995).
* cis-4-Hydroxy-D-proline <=> 1-Pyrroline-4-hydroxy-2-carboxylate. cis-4-Hydroxy-D-proline + Oxygen <=> 1-Pyrroline-4-hydroxy-2-carboxylate + Hydrogen peroxide (R04221, EC 1.4.3.3). Catalysed by D-amino-acid oxidase: BSY18_934.
* Phytic acid <=> D-myo-Inositol 1,2,4,5,6-pentakisphosphate. Phytic acid + H2O <=> D-myo-Inositol 1,2,4,5,6-pentakisphosphate + Orthophosphate (R03371, EC 3.1.3.8). Catalysed by 3-phytase: BSY18_1171.
* Lactosylceramide <=> Globotriaosylceramide. H2O + Globotriaosylceramide <=> D-Galactose + Lactosylceramide (R05961, EC 3.2.1.22). Catalysed by alpha-galactosidase: BSY18_2894.
* CDP-diacylglycerol <=> Phosphatidylglycerophosphate. CDP-diacylglycerol + sn-Glycerol 3-phosphate <=> CMP + Phosphatidylglycerophosphate (R01801, EC 2.7.8.5). Catalysed by CDP-diacylglycerol---glycerol-3-phosphate 3-phosphatidyltransferase: pgsA (BSY18_706).
* Cardiolipin <=> Phosphatidylglycerol. Phosphatidylglycerol + Phosphatidylethanolamine <=> Cardiolipin + Ethanolamine (R11062, EC 2.7.8.-). Catalysed by cardiolipin synthase C: BSY18_1476.
* D-Glucose 6-phosphate <=> D-Glucose. ATP + D-Glucose <=> ADP + D-Glucose 6-phosphate (R00299, EC 2.7.1.2). Catalysed by glucokinase: glk.
* D-Glucose 6-phosphate <=> D-Fructose 6-phosphate (R00771, EC 5.3.1.9). Catalysed by glucose-6-phosphate isomerase: BSY18_1002.
* D-Ornithine <=> 5-Amino-2-oxopentanoic acid. D-Ornithine + H2O + Oxygen <=> 5-Amino-2-oxopentanoic acid + Ammonia + Hydrogen peroxide (R02457, EC 1.4.3.3). Catalysed by D-amino-acid oxidase: BSY18_934.
* D-Ornithine <=> 5-Amino-2-oxopentanoic acid. D-Ornithine + 2-Oxo acid <=> 5-Amino-2-oxopentanoic acid + D-Amino acid (R02459, EC 2.6.1.21). Catalysed by D-alanine transaminase: BSY18_1940.
* Glutathione <=> Cys-Gly. Glutathione + H2O <=> Cys-Gly + L-Glutamate (R00494, EC 3.4.19.13). Catalysed by gamma-glutamyltranspeptidase / glutathione hydrolase: ggt (BSY18_3147).
* Cys-Gly <=> Glycine + L-Cysteine. Cys-Gly + H2O <=> L-Cysteine + Glycine (R00899, EC 3.4.11.1, 3.4.11.2). Catalysed by leucyl aminopeptidase: BSY18_2017, BSY18_692, BSY18_963; aminopeptidase N: pepN (BSY18_2617).
* Glutathione <=> (5-L-Glutamyl)-L-amino acid. Glutathione + L-Amino acid <=> Cys-Gly + (5-L-Glutamyl)-L-amino acid (R01262, EC 2.3.2.2). Catalysed by gamma-glutamyltranspeptidase / glutathione hydrolase: ggt.
* Glutathione <=> R-S-Glutathione. RX + Glutathione <=> Halide + R-S-Glutathione (R03522, EC 2.5.1.18). Catalysed by glutathione S-transferase: BSY18_12, BSY18_1290, BSY18_1994, BSY18_2321, BSY18_2654, BSY18_2767, BSY18_2773, BSY18_3227, BSY18_3399, BSY18_3402, BSY18_8.
* R-S-Glutathione <=> R-S-Cysteinylglycine. R-S-Glutathione + H2O <=> R-S-Cysteinylglycine + L-Glutamate (R03916, EC 2.3.2.2). Catalysed by gamma-glutamyltranspeptidase / glutathione hydrolase: ggt.
* R-S-Cysteinylglycine <=> S-Substituted L-cysteine. R-S-Cysteinylglycine + H2O <=> S-Substituted L-cysteine + Glycine (R04951, EC 3.4.11.1, 3.4.11.2). Catalysed by leucyl aminopeptidase: BSY18_2017, BSY18_692, BSY18_963; aminopeptidase N: pepN.
* Glutathione disulfide <=> Glutathione. 2 Glutathione + NADP+ <=> Glutathione disulfide + NADPH + H+ (R00115, EC 1.8.1.7). Catalysed by glutathione reductase (NADPH): gor (BSY18_1003).
* Glutathione disulfide <=> Glutathione. 2 Glutathione + ROOH <=> Glutathione disulfide + H2O + ROH (R12578, EC 1.11.1.27). Catalysed by glutaredoxin/glutathione-dependent peroxiredoxin: BSY18_1301.
* Nitroalkane <=> Nitrite. Ethylnitronate + Oxygen + Reduced FMN <=> Acetaldehyde + Nitrite + FMN + H2O (R00025, EC 1.13.12.16). Catalysed by nitronate monooxygenase: BSY18_33, BSY18_3651.
* Peptide <=> L-Proline. Peptide + H2O <=> L-Proline + Peptide (R00135, EC 3.4.11.5). Catalysed by proline iminopeptidase: pip (BSY18_1028).
* 4-Carboxy-4-hydroxy-2-oxoadipate <=> Oxaloacetate. 4-Carboxy-4-hydroxy-2-oxoadipate <=> Oxaloacetate + Pyruvate (R00350, EC 4.1.3.17). Catalysed by 4-hydroxy-4-methyl-2-oxoglutarate aldolase: ligK.
* 4-Hydroxy-2-oxoglutarate <=> Glyoxylate. 4-Hydroxy-2-oxoglutarate <=> Pyruvate + Glyoxylate (R00470, EC 4.1.3.42). Catalysed by 2-dehydro-3-deoxyphosphogluconate aldolase / (4S)-4-hydroxy-2-oxoglutarate aldolase: eda.
* L-Asparagine <=> L-Aspartate. L-Asparagine + H2O <=> L-Aspartate + Ammonia (R00485, EC 3.5.1.1). Catalysed by L-asparaginase / beta-aspartyl-peptidase: BSY18_1578.
* L-Asparagine <=> L-Aspartate. ATP + L-Aspartate + L-Glutamine + H2O <=> AMP + Diphosphate + L-Asparagine + L-Glutamate (R00578, EC 6.3.5.4). Catalysed by asparagine synthase (glutamine-hydrolysing): asnB (BSY18_1835), asnB (BSY18_1989), BSY18_4078.
* ITP <=> IMP. ITP + H2O <=> IMP + Diphosphate (R00720, EC 3.6.1.66). Catalysed by XTP/dITP diphosphohydrolase: rdgB; nucleoside triphosphate diphosphatase: BSY18_1071.
* ITP <=> IDP. ATP + IDP <=> ADP + ITP (R00722, EC 2.7.4.6). Catalysed by nucleoside-diphosphate kinase: BSY18_695.
* Ethanol <=> Acetaldehyde. Ethanol + NAD+ <=> Acetaldehyde + NADH + H+ (R00754, EC 1.1.1.1). Catalysed by S-(hydroxymethyl)glutathione dehydrogenase / alcohol dehydrogenase: BSY18_1115, BSY18_2857, BSY18_3660.
* ADP-ribose <=> D-Ribose 5-phosphate. ADP-ribose + H2O <=> AMP + D-Ribose 5-phosphate (R01054, EC 3.6.1.13, 3.6.1.-). Catalysed by ADP-ribose diphosphatase: BSY18_1893.
* Acyl-[acyl-carrier protein] <=> trans-2,3-Dehydroacyl-[acyl-carrier protein]. Acyl-[acyl-carrier protein] + NADP+ <=> trans-2,3-Dehydroacyl-[acyl-carrier protein] + NADPH + H+ (R01404, EC 1.3.1.10). Catalysed by enoyl-[acyl-carrier protein] reductase I: BSY18_370.
* 1,4-beta-D-Xylan <=> D-Xylose. D-Xylose + 1,4-beta-D-Xylan <=> 1,4-beta-D-Xylan + H2O (R01433, EC 3.2.1.37). Catalysed by xylan 1,4-beta-xylosidase: BSY18_1341, BSY18_3307.
* D-Xylose <=> D-Xylonolactone. D-Xylose + NAD+ <=> D-Xylonolactone + NADH + H+ (R01429, EC 1.1.1.175). Catalysed by D-xylose 1-dehydrogenase: BSY18_1343.
* D-Xylonolactone <=> D-Xylonate. D-Xylonolactone + H2O <=> D-Xylonate (R02427, EC 3.1.1.110). Catalysed by xylono-1,5-lactonase: BSY18_1344.
* D-Xylonate <=> 2-Dehydro-3-deoxy-D-xylonate. D-Xylonate <=> 2-Dehydro-3-deoxy-D-xylonate + H2O (R02429, EC 4.2.1.82). Catalysed by xylonate dehydratase: BSY18_1701, BSY18_1813.
* Cob(I)alamin <=> Cobamide coenzyme. ATP + Cob(I)alamin <=> Triphosphate + Cobamide coenzyme (R01492, EC 2.5.1.17). Catalysed by cob(I)alamin adenosyltransferase: BSY18_3727; cob(I)alamin adenosyltransferase: cobO.
* Deoxycytidine <=> dCMP. dCMP + H2O <=> Deoxycytidine + Orthophosphate (R01664, EC 3.1.3.5). Catalysed by 5'/3'-nucleotidase: surE.
* Pyridoxal <=> Pyridoxamine. Pyridoxamine + H2O + Oxygen <=> Pyridoxal + Ammonia + Hydrogen peroxide (R01710, EC 1.4.3.5). Catalysed by pyridoxamine 5'-phosphate oxidase: BSY18_1083, pdxH.
* Pyridoxal <=> Pyridoxine. Pyridoxine + Oxygen <=> Pyridoxal + Hydrogen peroxide (R01711, EC 1.4.3.5). Catalysed by pyridoxamine 5'-phosphate oxidase: BSY18_1083, pdxH.
* (R)-S-Lactoylglutathione <=> (R)-Lactate. (R)-S-Lactoylglutathione + H2O <=> Glutathione + (R)-Lactate (R01736, EC 3.1.2.6). Catalysed by hydroxyacylglutathione hydrolase: BSY18_2808, BSY18_544, gloB (BSY18_961).
